Cardiolipin Biosynthesis CL(20:5(5Z,8Z,11Z,14Z,17Z)/14:0/18:0/20:5(5Z,8Z,11Z,14Z,17Z)) (SMP0308040)

Organism: Mus musculus
Category: Metabolite Pathway / Metabolic

Description:
Cardiolipin (CL) is an important component of the inner mitochondrial membrane where it constitutes about 20% of the total lipid composition. It is essential for the optimal function of numerous enzymes that are involved in mitochondrial energy metabolism (Wikipedia). Cardiolipin biosynthesis occurs mainly in the mitochondria, but there also exists an alternative synthesis route for CDP-diacylglycerol that takes place in the endoplasmic reticulum. This second route may supplement this pathway. All membrane-localized enzymes are coloured dark green in the image. First, dihydroxyacetone phosphate (or glycerone phosphate) from glycolysis is used by the cytosolic enzyme glycerol-3-phosphate dehydrogenase [NAD(+)] to synthesize sn-glycerol 3-phosphate. Second, the mitochondrial outer membrane enzyme glycerol-3-phosphate acyltransferase esterifies an acyl-group to the sn-1 position of sn-glycerol 3-phosphate to form 1-acyl-sn-glycerol 3-phosphate (lysophosphatidic acid or LPA). Third, the enzyme 1-acyl-sn-glycerol-3-phosphate acyltransferase converts LPA into phosphatidic acid (PA or 1,2-diacyl-sn-glycerol 3-phosphate) by esterifying an acyl-group to the sn-2 position of the glycerol backbone. PA is then transferred to the inner mitochondrial membrane to continue cardiolipin synthesis. Fourth, magnesium-dependent phosphatidate cytidylyltransferase catalyzes the conversion of PA into CDP-diacylglycerol. Fifth, CDP-diacylglycerol--glycerol-3-phosphate 3-phosphatidyltransferase synthesizes phosphatidylglycerophosphate (PGP). Sixth, phosphatidylglycerophosphatase and protein-tyrosine phosphatase dephosphorylates PGP to form phosphatidylglycerol (PG). Last, cardiolipin synthase catalyzes the synthesis of cardiolipin by transferring a phosphatidyl group from a second CDP-diacylglycerol to PG. It requires a divalent metal cation cofactor.

Reactions among these elements:
1. Dihydroxyacetone phosphate + NADH => Glycerol 3-phosphate + NAD; catalysed by Glycerol-3-phosphate dehydrogenase [NAD(+)], cytoplasmic (Gpd1)
2. Eicosapentaenoyl-CoA + Glycerol 3-phosphate => Coenzyme A + LysoPA(20:5(5Z,8Z,11Z,14Z,17Z)/0:0); catalysed by Glycerol-3-phosphate acyltransferase (Gpam)

Proteins:
Glycerol-3-phosphate dehydrogenase [NAD(+)], cytoplasmic (Gpd1, P13707); Glycerol-3-phosphate dehydrogenase [NAD(+)], cytoplasmic (Gpd1, Q5DTS5); 1-Acyl-sn-glycerol-3-phosphate acyltransferase epsilon (Agpat5, Q9D1E8); 1-acyl-sn-glycerol-3-phosphate acyltransferase epsilon (Agpat5, Q8CGN6); Phosphatidate cytidylyltransferase 2 (Cds2, Q99L43); Phosphatidate cytidylyltransferase 2 (Cds2, Q6NSU1); CDP-diacylglycerol--glycerol-3-phosphate 3-phosphatidyltransferase, mitochondrial (Pgs1, Q8BHF7); CDP-diacylglycerol--glycerol-3-phosphate 3-phosphatidyltransferase, mitochondrial (Pgs1, Q8R4R7); Phosphatidylglycerophosphatase and protein-tyrosine phosphatase 1 (Ptpmt1, Q66GT5); Phosphatidylglycerophosphatase and protein-tyrosine phosphatase 1 (Ptpmt1, Q9D622); Glycerol-3-phosphate acyltransferase; Cardiolipin synthase

Genes in the diagram:
Gpam, Crls1

Metabolites:
CDP-DG(18:0/20:5(5Z,8Z,11Z,14Z,17Z)); Coenzyme A; Cytidine monophosphate; Cytidine triphosphate; Dihydroxyacetone phosphate; Eicosapentaenoyl-CoA; Glycerol 3-phosphate; Hydrogen Ion; LysoPA(20:5(5Z,8Z,11Z,14Z,17Z)/0:0); NAD; NADH; PA(20:5(5Z,8Z,11Z,14Z,17Z)/14:0); PG(16:0/16:0); Phosphate; Pyrophosphate; Tetradecanoyl-CoA ; Water

References:
PMID 3027100, PMID 3755721, PMID 3015943, PMID 1721057, PMID 16682971, PMID 16141072